AGORA 1.03 Staphylococcus pettenkoferi VCU012: Glutamate metabolism
Organism: Staphylococcus pettenkoferi VCU012
7 reactions and 11 genes.

1. 1-pyrroline-5-carboxylate dehydrogenase, EC 1.2.1.88, 1.5.1.12
   1-Pyrroline-5-carboxylate + 2 Water + Nicotinamide adenine dinucleotide -> L-glutamate(1-) + proton + Nicotinamide adenine dinucleotide - reduced  (cytosol)
   Genes: g.28242.CDS.620 or g.28242.CDS.1698

2. Glutamine Synthetase, EC 6.3.1.2
   ATP + L-glutamate(1-) + Ammonium -> ADP + L-glutamine + proton + hydrogenphosphate  (cytosol)
   Genes: 904314.5.peg.1070 or 904314.5.peg.1518

3. Glutamate Decarboxylase, EC 4.1.1.15
   L-glutamate(1-) + proton -> 4-Aminobutanoate + carbon dioxide  (cytosol)
   Genes: g.28242.CDS.2032

4. glutamate dehydrogenase (NAD), EC 1.4.1.2, 1.4.1.3, 1.4.1.4
   L-glutamate(1-) + Water + Nicotinamide adenine dinucleotide -> 2-Oxoglutarate + proton + Nicotinamide adenine dinucleotide - reduced + Ammonium  (cytosol)
   Genes: 904314.5.peg.1365

5. D-alanine transaminase, EC 2.6.1.21
   2-Oxoglutarate + D-alanine <-> D-Glutamate + pyruvate  (cytosol)
   Genes: g.28242.CDS.2047

6. glutamate racemase, EC 5.1.1.3
   D-Glutamate <-> L-glutamate(1-)  (cytosol)
   Genes: 904314.5.peg.1912 or 904314.5.peg.1913 or 904314.5.peg.1914 or 904314.5.peg.1975

7. 1-pyrroline-5-carboxylate dehydrogenase, EC 1.2.1.88, 1.5.1.12
   L-Glutamate 5-semialdehyde + Water + Nicotinamide adenine dinucleotide -> L-glutamate(1-) + 2 proton + Nicotinamide adenine dinucleotide - reduced  (cytosol)
   Genes: g.28242.CDS.620 or g.28242.CDS.1698